Nucleotide sugar metabolism in Escherichia coli DEC7A
Subsystem of AGORA2 Escherichia coli DEC7A, a genome-scale metabolic model of Escherichia coli DEC7A, version 2.01. It holds 6 reactions and 10 genes.

1. GTP:alpha-D-glucose-1-phosphate guanylyltransferase (AGPGT)
   D-Glucose 1-phosphate + GTP + H+ → GDP-glucose + Diphosphate  (cytosol)
   Genes: ECDEC7A_RS17735 or WP_000011616.1

2. CDP-3,6-dideoxy-D-glucose 2-epimerase (DDOGE)
   CDP-3,6-dideoxy-D-glucose ⇌ CDP-3,6-dideoxy-D-mannose  (cytosol)
   Genes: ECDEC7A_RS02815

3. ADP:glucose-1-phosphate adenylyltransferase (G1PAT)
   ADP + D-Glucose 1-phosphate + H+ ⇌ ADP alpha-D-glucoside(2-) + phosphate  (cytosol)
   Genes: WP_001090387.1

4. Glucose-1-Phosphate Thymidylyltransferase (G1PTT), EC 2.7.7.24
   dTTP + D-Glucose 1-phosphate + H+ → dTDP-glucose(2-) + Diphosphate  (cytosol)
   Genes: ECDEC7A_RS20325 or ECDEC7A_RS02800
   MetaNetX MNXR69063

5. DTDPglucose 4, 6-Dehydratase (TDPGDH), EC 4.2.1.46
   dTDP-glucose(2-) → dTDP-4-dehydro-6-deoxy-alpha-D-glucose(2-) + H2O  (cytosol)
   Genes: WP_001226604.1 or ECDEC7A_RS02805
   MetaNetX MNXR5009

6. ATP:D-ribose-5-phosphate 1-phosphotransferase (R5PPT)
   ATP + alpha-D-Ribose 5-phosphate ⇌ ADP + H+ + D-Ribose 1,5-bisphosphate  (cytosol)
   Genes: WP_000068067.1 or ECDEC7A_RS16080

Genes: ECDEC7A_RS17735, WP_000011616.1, ECDEC7A_RS02815, WP_001090387.1, ECDEC7A_RS20325, ECDEC7A_RS02800, WP_000068067.1, ECDEC7A_RS16080, WP_001226604.1, ECDEC7A_RS02805